Arnold2014_fum2_Cold_Loopless_Rmin (HAHerrmann/FluxSamplingCol0Fum2): pyruvate decarboxylation
Organism: Arabidopsis thaliana
3 reactions and 7 genes.

- ThPP, Thiamine pyrophosphate + H+, proton + Pyruvate => CO2, carbon dioxide + 2-(alpha-Hydroxyethyl)thiamine diphosphate in the mitochondrion. Pyr dehydrogenase (EC 2.2.1.6, 1.2.4.1), encoded by 2*(E1 ALPHA [AT1G59900]) and 2*(MAB1 [AT5G50850]). Closed in the default model.
- 2-(alpha-Hydroxyethyl)thiamine diphosphate + Lipoamide => Acetyldihydrolipoamide + ThPP, Thiamine pyrophosphate in the mitochondrion. Pyr dehydrogenase (EC 1.2.4.1), encoded by 2*(E1 ALPHA [AT1G59900]) and 2*(MAB1 [AT5G50850]). Closed in the default model.
- CoA + Acetyldihydrolipoamide => Acetyl-Coenzyme A + Dihydrolipoamide in the mitochondrion. DHL acetyltransferase (EC 2.3.1.12), encoded by 3*(LTA3 [AT3G52200] or AT3G13930 or AT1G54220). Closed in the default model.

Genes: 2*, E1 ALPHA, MAB1, 3*, LTA3, AT3G13930, AT1G54220